AGORA2 Yersinia kristensenii ATCC 33638: Glycine, serine, alanine, and threonine metabolism
Organism: Yersinia kristensenii ATCC 33638
23 reactions and 40 genes.

- L-aspartate + ATP -> 4-Phospho-L-aspartate + ADP in the cytosol. aspartate kinase, irreversible, encoded by 527012.3.3215.peg or 527012.3.3583.peg or 527012.3.3720.peg.
- L-Aspartate 4-semialdehyde + Nicotinamide adenine dinucleotide phosphate + hydrogenphosphate <-> 4-Phospho-L-aspartate + proton + Nicotinamide adenine dinucleotide phosphate - reduced in the cytosol. aspartate-semialdehyde dehydrogenase (EC 1.2.1.11), encoded by 527012.3.2970_2.peg or 527012.3.4608_2.peg. MetaNetX MNXR832.
- Choline + Nicotinamide adenine dinucleotide -> betaine aldehyde + proton + Nicotinamide adenine dinucleotide - reduced in the cytosol. choline dehydrogenase (EC 1.1.1.-, 1.1.1.1), encoded by g.2094.peg.1720 or g.2094.peg.4252 or g.2094.peg.1105 or g.2094.peg.2788. Rhea 33054; KEGG R08557; MetaNetX MNXR96697.
- L-homoserine + Nicotinamide adenine dinucleotide <-> L-Aspartate 4-semialdehyde + proton + Nicotinamide adenine dinucleotide - reduced in the cytosol. homoserine dehydrogenase (NADH) (EC 1.1.1.3), encoded by 527012.3.3583_1.peg or 527012.3.3720_1.peg. MetaNetX MNXR3044.
- L-homoserine + Nicotinamide adenine dinucleotide phosphate <-> L-Aspartate 4-semialdehyde + proton + Nicotinamide adenine dinucleotide phosphate - reduced in the cytosol. homoserine dehydrogenase (NADPH) (EC 1.1.1.3), encoded by 527012.3.3583.peg or 527012.3.3720.peg. MetaNetX MNXR3045.
- ATP + L-homoserine -> ADP + proton + O-phosphonato-L-homoserine(2-) in the cytosol. homoserine kinase (EC 2.7.1.39), encoded by 527012.3.3721_6.peg. Rhea 13988; KEGG R01771; MetaNetX MNXR100737.
- Water + O-phosphonato-L-homoserine(2-) -> hydrogenphosphate + L-threonine in the cytosol. Threonine Synthase (EC 4.2.3.1), encoded by 527012.3.3722.peg. KEGG R01466; MetaNetX MNXR104846.
- L-threonine -> Acetaldehyde + Glycine in the cytosol. Threonine aldolase, encoded by 527012.3.1137.peg.
- Glycine + proton + Lipoylprotein -> S-Aminomethyldihydrolipoylprotein + Carbon dioxide in the cytosol. glycine-cleavage complex (EC 1.4.4.2), encoded by g.2094.peg.1019. MetaNetX MNXR55549.
- S-Aminomethyldihydrolipoylprotein + 5,6,7,8-Tetrahydrofolate -> Dihydrolipolprotein + 5,10-Methylenetetrahydrofolate + Ammonium in the cytosol. glycine cleavage complex (EC 2.1.2.10), encoded by ((g.2094.peg.1894) and (g.2094.peg.1206)) or ((g.2094.peg.1459)). MetaNetX MNXR82977.
- Dihydrolipolprotein + Nicotinamide adenine dinucleotide -> proton + Lipoylprotein + Nicotinamide adenine dinucleotide - reduced in the cytosol. glycine-cleavage complex (EC 1.8.1.4), encoded by ((g.2094.peg.2637)) or ((g.2094.peg.1894) and (g.2094.peg.1019)) or ((g.2094.peg.1894)). MetaNetX MNXR2572.
- Acetyl-CoA + Glycine -> L-2-amino-3-oxobutanoic acid + Coenzyme A in the cytosol. glycine C-acetyltransferase irreversible, encoded by 527012.3.3431_4.peg.
- Nicotinamide adenine dinucleotide + L-threonine -> L-2-amino-3-oxobutanoic acid + proton + Nicotinamide adenine dinucleotide - reduced in the cytosol. L-threonine dehydrogenase (EC 1.1.1.103), encoded by 527012.3.3432.peg. MetaNetX MNXR69968.
- L-threonine -> 2-Oxobutanoate + Ammonium in the cytosol. L-Threonine Deaminase (EC 4.3.1.19), encoded by 527012.3.2337_2.peg or 527012.3.4195_2.peg or 527012.3.4258_3.peg. KEGG R00996; MetaNetX MNXR104714.
- 3-Phospho-D-glycerate + Nicotinamide adenine dinucleotide <-> 3-phosphonatooxypyruvate(3-) + proton + Nicotinamide adenine dinucleotide - reduced in the cytosol. 3-Phospho-D-glycerateNAD+ 2-oxidoreductase (EC 1.1.1.95), encoded by 527012.3.2291.peg or 527012.3.2516.peg or 527012.3.2517.peg or 527012.3.2599.peg or 527012.3.2600.peg or 527012.3.946.peg. MetaNetX MNXR4184.
- 3-phosphonatooxypyruvate(3-) + L-glutamate -> 2-Oxoglutarate + O-Phospho-L-serine in the cytosol. Phosphoserine Transaminase (EC 2.6.1.52), encoded by 527012.3.2381_2.peg. Rhea 14332; KEGG R04173; MetaNetX MNXR103225.
- Water + O-Phospho-L-serine -> hydrogenphosphate + L-serine in the cytosol. Phosphoserine Phosphatase (L-Serine) (EC 3.1.3.3), encoded by 527012.3.1059_4.peg or 527012.3.1852_6.peg or 527012.3.928_4.peg. Rhea 21211; KEGG R00582; MetaNetX MNXR103260.
- Hydrogen sulfide + L-serine -> L-cysteine + Water in the cytosol. L-Serine hydro-lyase (adding homocysteine), encoded by g.2094.peg.87. MetaNetX MNXR35532.
- L-serine + 5,6,7,8-Tetrahydrofolate -> Glycine + Water + 5,10-Methylenetetrahydrofolate in the cytosol. glycine hydroxymethyltransferase, encoded by 527012.3.1868.peg.
- Pyruvate + L-serine <-> L-alanine + 3-hydroxypyruvate in the cytosol. serine-pyruvate aminotransferase (EC 2.6.1.51), encoded by (g.2094.peg.3081) and (g.2094.peg.3081). KEGG R00585; MetaNetX MNXR104504.
- proton + 3-hydroxypyruvate + Nicotinamide adenine dinucleotide - reduced <-> D-glycerate + Nicotinamide adenine dinucleotide in the cytosol. glycerate dehydrogenase (EC 1.1.1.29), encoded by ((g.2094.peg.1090 or g.2094.peg.3628)) or ((g.2094.peg.3628 or g.2094.peg.1090)) or ((g.2094.peg.1090 or g.2094.peg.3628)). MetaNetX MNXR2769.
- proton + 3-hydroxypyruvate + Nicotinamide adenine dinucleotide phosphate - reduced <-> D-glycerate + Nicotinamide adenine dinucleotide phosphate in the cytosol. Glycerate dehydrogenase (NADP) (EC 1.1.1.79, 1.1.1.81), encoded by ((g.2094.peg.1090 or g.2094.peg.3628)) or ((g.2094.peg.1090 or g.2094.peg.3628)). MetaNetX MNXR3016.
- D-serine -> Ammonium + Pyruvate in the cytosol. d_Serine deaminase (EC 4.3.1.18), encoded by g.2094.peg.4507. MetaNetX MNXR84189.

Genes: 527012.3.2970_2.peg, 527012.3.4608_2.peg, 527012.3.3215.peg, 527012.3.3583.peg, 527012.3.3720.peg, g.2094.peg.1720, g.2094.peg.4252, g.2094.peg.1105, g.2094.peg.2788, g.2094.peg.87, g.2094.peg.1019, g.2094.peg.1894, g.2094.peg.1206, g.2094.peg.1459, g.2094.peg.2637, 527012.3.1868.peg, 527012.3.3431_4.peg, g.2094.peg.1090, g.2094.peg.3628, 527012.3.3583_1.peg, 527012.3.3720_1.peg, 527012.3.3721_6.peg, 527012.3.2291.peg, 527012.3.2516.peg, 527012.3.2517.peg, 527012.3.2599.peg, 527012.3.2600.peg, 527012.3.946.peg, 527012.3.2381_2.peg, 527012.3.1059_4.peg, 527012.3.1852_6.peg, 527012.3.928_4.peg, g.2094.peg.4507, g.2094.peg.3081, 527012.3.1137.peg, 527012.3.3432.peg, 527012.3.2337_2.peg, 527012.3.4195_2.peg, 527012.3.4258_3.peg, 527012.3.3722.peg